Vancomycin resistance - Bordetella pertussis Tohama I
KEGG pathway bpe01502
Organism: Bordetella pertussis Tohama I (Prokaryotes > Bacteria > Betaproteobacteria > Bordetella)
Projected from a reference pathway through KEGG orthologs, so not all of it need apply to this organism.
Class: Human Diseases > Drug resistance: antimicrobial

Vancomycin (VCM) is a glycopeptide antibiotic agent that inhibits the synthesis of peptidolgycan in the production of bacterial cell walls. It is active in most Gram-positive bacteria and acts by binding to the D-Ala-D-Ala C-terminus of pentapeptide, thus blocking the addition of subunits to the peptidoglycan backbone. The resistance to VCM was first described among enterococci in the late 1980s in Europe. Subsequently, vancomycin-resistant enteococci (VRE) have been observed in many countries. The genes encoding resistance are carried on plasmids that can tranfer themselves from cell to cell and on tranponsons that can jump from plamids to the chromosome. Up to now, at least six resistance operon types are characterized, namely VanA, VanB, VanC, VanD, VanE and VanG. The VanA and VanB operons are detected on plasmids or in the chromosome, whereas the rest are found in the chromosome. In addition, Streptomyces, which is non-pathogenic, non-glycopeptide-producing actinomycete, also shows high-level resistance to VCM. In Streptomyces, novel genes (vanK and vanJ) are characterized with no counterparts found in the resistance clusters of pathogenic bacteria. The expression of vancomycin resistance pathway is induced by the VanS-VanR two component system, and D-Ala-D-Lac or D-Ala-D-Ser dipsipeptides are formed in place of D-Ala-D-Ala dipeptide. Thus, VCM cannot bind to pentadepsipeptide[D-Lac] or pentadepsipeptide[D-Ser]. The D-Ala-D-Lac variation shows high levels of resistance to VCM, especially in VanA type, wheras the D-Ala-D-Ser variation shows low levels of resistance. The modified pepidoglycan can interact with cross-linking enzymes (PBPs), thus cell wall is successfully formed.

## Genes
  ddlB (BP3021): D-alanine--D-alanine ligase B [K01921; EC 6.3.2.4]
  dadX (BP1221): alanine racemase, catabolic [K01775; EC 5.1.1.1]
  alr (BP2228): alanine racemase, catabolic [K01775; EC 5.1.1.1]
  murX (BP3026): phospho-N-acetylmuramoyl-pentapeptide-transfera se [K01000; EC 2.7.8.13]
  murG (BP3023): UDP-N-acetylglucosamine--N-acetylmuramyl- [K02563; EC 2.4.1.227]
